One subsystem of output_orthofinder_from_HS (PaulineGHG/aucomana), a genome-scale metabolic model of an organism or community that the file does not name: 7 reactions and 10 genes.

1. phosphopyruvate hydratase
   2-phospho-D-glycerate <=> H2O + phosphoenolpyruvate  (cytosol)
   Genes: EC042_2978

2. pyruvate kinase I
   H+ + phosphoenolpyruvate + ADP => pyruvate + ATP  (cytosol)
   Genes: (EC042_2021) or (EC042_1843)

3. glyceraldehyde-3-phosphate dehydrogenase (phosphorylating)
   D-glyceraldehyde 3-phosphate + phosphate + NAD+ <=> 3-phospho-D-glyceroyl phosphate + NADH + H+  (cytosol)
   Genes: (EC042_1547) or (EC042_1945)

4. phosphoglycerate kinase
   3-phospho-D-glycerate + ATP <=> 3-phospho-D-glyceroyl phosphate + ADP  (cytosol)
   Genes: EC042_3135

5. glucose-6-phosphate 1-dehydrogenase
   D-glucopyranose 6-phosphate + NADP+ => 6-phospho D-glucono-1,5-lactone + NADPH + H+  (cytosol)
   Genes: EC042_2019

6. 6-phosphogluconolactonase
   6-phospho D-glucono-1,5-lactone + H2O => H+ + D-gluconate 6-phosphate  (cytosol)
   Genes: EC042_0786

7. 2,3-bisphosphoglycerate-dependent phosphoglycerate mutase
   2-phospho-D-glycerate <=> 3-phospho-D-glycerate  (cytosol)
   Genes: (EC042_3922) or (EC042_0775)

Genes: EC042_2978, EC042_0786, EC042_1547, EC042_1945, EC042_2019, EC042_2021, EC042_1843, EC042_3135, EC042_3922, EC042_0775

Subsystem: Entner-Doudoroff pathway I